EMBL GEMs Pseudomonas stutzeri CGMCC 1 1803: Glycine and Serine Metabolism
Organism: Pseudomonas stutzeri CGMCC 1 1803
9 reactions and 12 genes.
The model file names no subsystems; reactions are grouped by the subsystem or pathway that their identifiers have in BiGG, VMH, KEGG or MetaCyc, so a group may be only a fragment of its pathway.

1. D-serine dehydrogenase (DSERDHr)
   NADP+ + D-Serine ⇌ 2-Aminomalonate semialdehyde + H+ + NADPH  (cytosol)
   Genes: WP_013984463.1

2. L-serine dehydrogenase (LSERDHr), EC 1.1.1.276
   NADP+ + L-Serine ⇌ 2-Aminomalonate semialdehyde + H+ + NADPH  (cytosol)
   Genes: WP_013983530.1 or WP_013984463.1

3. Glycerate kinase (GLYCK2), EC 2.7.1.31
   ATP + (R)-Glycerate → D-Glycerate 2-phosphate + ADP + H+  (cytosol)
   Genes: WP_013983709.1

4. Phosphoglycerate dehydrogenase (PGCD), EC 1.1.1.95
   3-Phospho-D-glycerate + NAD+ → 3-Phosphohydroxypyruvate + H+ + NADH  (cytosol)
   Genes: WP_020306786.1

5. Phosphoserine transaminase (PSERT), EC 2.6.1.52
   3-Phosphohydroxypyruvate + L-Glutamate → 2-Oxoglutarate + O-Phospho-L-serine  (cytosol)
   Genes: WP_013982967.1

6. Phosphoserine phosphatase (L-serine) (PSP_L), EC 3.1.3.3
   H2O + O-Phospho-L-serine → Phosphate + L-Serine  (cytosol)
   Genes: WP_013981463.1 or WP_013981475.1 or WP_013981547.1 or WP_026006670.1

7. Glycine hydroxymethyltransferase, reversible (GHMT2r), EC 2.1.2.1
   L-Serine + 5,6,7,8-Tetrahydrofolate ⇌ Glycine + H2O + 5,10-Methylenetetrahydrofolate  (cytosol)
   Genes: WP_013981842.1

8. L-serine deaminase (SERD_L), EC 4.3.1.19
   L-Serine → Ammonium + Pyruvate  (cytosol)
   Genes: WP_013984007.1 or WP_013984152.1

9. L-threonine dehydrogenase (THRD), EC 1.1.1.103
   NAD+ + L-Threonine → L-2-Amino-3-oxobutanoate + H+ + NADH  (cytosol)